One subsystem of Ec_iJR904 (JFYamagishi/yamagishi-hatakeyama-2023), a genome-scale metabolic model of Escherichia coli str. K-12 substr. MG1655: 86 reactions and 37 genes.

1. adenylate kinase, EC 2.7.4.3
   AMP + ATP <-> 2 ADP  (cytosol)
   Genes: adk

2. adentylate kinase GTP, EC 2.7.4.10, 2.7.4.4
   AMP + GTP <-> ADP + GDP  (cytosol)
   Genes: adk

3. adentylate kinase ITP
   AMP + ITP <-> ADP + IDP  (cytosol)
   Genes: adk

4. adenylate cyclase, EC 4.6.1.1
   ATP -> cAMP + Diphosphate  (cytosol)
   Genes: cyaA

5. AMP nucleosidase, EC 3.2.2.4
   AMP + H2O -> Adenine + alpha D Ribose 5 phosphate  (cytosol)
   Genes: amn

6. adenine deaminase, EC 3.5.4.2
   Adenine + H + H2O -> Hypoxanthine + Ammonium  (cytosol)
   Genes: adeD

7. hypoxanthine phosphoribosyltransferase Hypoxanthine, EC 2.4.2.8
   Hypoxanthine + 5 Phospho alpha D ribose 1 diphosphate -> IMP + Diphosphate  (cytosol)
   Genes: gpt or hpt

8. 5 nucleotidase IMP, EC 3.1.3.5
   H2O + IMP -> Inosine + Phosphate  (cytosol)
   Genes: ushA

9. insosine kinase, EC 2.7.1.73
   ATP + Inosine -> ADP + H + IMP  (cytosol)
   Genes: gsk

10. purine nucleoside phosphorylase Inosine, EC 2.4.2.1
   Inosine + Phosphate <-> Hypoxanthine + alpha D Ribose 1 phosphate  (cytosol)
   Genes: xapA or deoD

11. purine nucleoside phosphorylase Deoxyinosine, EC 2.4.2.1
   Deoxyinosine + Phosphate <-> 2 Deoxy D ribose 1 phosphate + Hypoxanthine  (cytosol)
   Genes: xapA or deoD

12. deoxyuridine phosphorylase, EC 2.4.2.1, 2.4.2.2, 2.4.2.3
   Deoxyuridine + Phosphate <-> 2 Deoxy D ribose 1 phosphate + Uracil  (cytosol)
   Genes: deoA or deoD

13. purine nucleoside phosphorylase Deoxyadenosine, EC 2.4.2.1
   Deoxyadenosine + Phosphate <-> 2 Deoxy D ribose 1 phosphate + Adenine  (cytosol)
   Genes: xapA or deoD

14. purine nucleoside phosphorylase Deoxyguanosine, EC 2.4.2.1
   Deoxyguanosine + Phosphate <-> 2 Deoxy D ribose 1 phosphate + Guanine  (cytosol)
   Genes: xapA or deoD

15. thymidine phosphorylase, EC 2.4.2.4
   Phosphate + Thymidine <-> 2 Deoxy D ribose 1 phosphate + Thymine  (cytosol)
   Genes: deoA

16. guanine deaminase, EC 3.5.4.3
   Guanine + H + H2O -> Ammonium + Xanthine  (cytosol)
   Genes: guaD

17. purine nucleoside phosphorylase Xanthosine, EC 2.4.2.1
   Phosphate + Xanthosine <-> alpha D Ribose 1 phosphate + Xanthine  (cytosol)
   Genes: xapA or deoD

18. purine nucleoside phosphorylase Adenosine, EC 2.4.2.1
   Adenosine + Phosphate <-> Adenine + alpha D Ribose 1 phosphate  (cytosol)
   Genes: xapA or deoD

19. adenine phosphoribosyltransferase, EC 2.4.2.7
   Adenine + 5 Phospho alpha D ribose 1 diphosphate -> AMP + Diphosphate  (cytosol)
   Genes: apt

20. purine nucleoside phosphorylase Guanosine, EC 2.4.2.1
   Guanosine + Phosphate <-> Guanine + alpha D Ribose 1 phosphate  (cytosol)
   Genes: xapA or deoD

21. guanine phosphoribosyltransferase, EC 2.4.2.8
   Guanine + 5 Phospho alpha D ribose 1 diphosphate -> GMP + Diphosphate  (cytosol)
   Genes: gpt or hpt

22. guanylate kinase GMPATP, EC 2.7.4.8
   ATP + GMP <-> ADP + GDP  (cytosol)
   Genes: gmk

23. 5 nucleotidase GMP, EC 3.1.3.5
   GMP + H2O -> Guanosine + Phosphate  (cytosol)
   Genes: ushA

24. guanosine kinase, EC 2.7.1.73
   ATP + Guanosine -> ADP + GMP + H  (cytosol)
   Genes: gsk

25. pyrimidine nucleoside phosphorylase uracil, EC 2.4.2.2
   Phosphate + Uridine <-> alpha D Ribose 1 phosphate + Uracil  (cytosol)
   Genes: udp

26. uracil phosphoribosyltransferase, EC 2.4.2.9
   5 Phospho alpha D ribose 1 diphosphate + Uracil -> Diphosphate + UMP  (cytosol)
   Genes: upp

27. 5 nucleotidase UMP, EC 3.1.3.5
   H2O + UMP -> Phosphate + Uridine  (cytosol)
   Genes: ushA

28. uridine kinase GTPUridine, EC 2.7.1.48
   GTP + Uridine -> GDP + H + UMP  (cytosol)
   Genes: udk

29. UMP kinase, EC 2.7.4.14
   ATP + UMP <-> ADP + UDP  (cytosol)
   Genes: cmk or pyrH

30. xanthine phosphoribosyltransferase, EC 2.4.2.22
   5 Phospho alpha D ribose 1 diphosphate + Xanthine -> Diphosphate + Xanthosine 5 phosphate  (cytosol)
   Genes: gpt

31. 5 nucleotidase XMP, EC 3.1.3.5
   H2O + Xanthosine 5 phosphate -> Phosphate + Xanthosine  (cytosol)
   Genes: ushA

32. Ap4A hydrolase, EC 3.6.1.41
   P1 P4 Bis 5 adenosyl tetraphosphate + H2O -> 2 ADP + 2 H  (cytosol)
   Genes: apaH

33. Ap5A hydrolase, EC 3.6.1.61
   P1 P5 Bis 5 adenosyl pentaphosphate + H2O -> ADP + ATP + 2 H  (cytosol)
   Genes: apaH

34. CMP nucleosidase, EC 3.2.2.10
   CMP + H2O -> Cytosine + alpha D Ribose 5 phosphate  (cytosol)

35. Cytosine deaminase, EC 3.5.4.1
   Cytosine + H + H2O -> Ammonium + Uracil  (cytosol)
   Genes: codA

36. cytidylate kinase CMP, EC 2.7.4.14
   ATP + CMP <-> ADP + CDP  (cytosol)
   Genes: cmk

37. nucleoside diphosphate kinase ATPCDP, EC 2.7.4.6
   ATP + CDP <-> ADP + CTP  (cytosol)
   Genes: ndk

38. Nucleoside triphosphate pyrophosphorylase ctp, EC 3.6.1.65, 3.6.1.8, 3.6.1.9
   CTP + H2O -> CMP + H + Diphosphate  (cytosol)
   Genes: mazG

39. ribonucleoside triphosphate reductase CTP, EC 1.17.4.2
   CTP + Reduced thioredoxin -> dCTP + H2O + Oxidized thioredoxin  (cytosol)
   Genes: nrdD

40. dCTP deaminase, EC 3.5.4.13
   dCTP + H + H2O -> dUTP + Ammonium  (cytosol)
   Genes: dcd

41. dUTP diphosphatase, EC 3.6.1.23
   dUTP + H2O -> dUMP + H + Diphosphate  (cytosol)
   Genes: dut

42. 5 nucleotidase dUMP, EC 3.1.3.5
   dUMP + H2O -> Deoxyuridine + Phosphate  (cytosol)
   Genes: ushA

43. deoxyuridine kinase ATPDeoxyuridine, EC 2.7.1.145, 2.7.1.21
   ATP + Deoxyuridine -> ADP + dUMP + H  (cytosol)
   Genes: tdk

44. thymidylate synthase, EC 2.1.1.45
   dUMP + 5 10 Methylenetetrahydrofolate -> 7 8 Dihydrofolate + dTMP  (cytosol)
   Genes: thyA

45. dTMP kinase, EC 2.7.4.9
   ATP + dTMP <-> ADP + dTDP  (cytosol)
   Genes: tmk

46. nucleoside diphosphate kinase ATPdTDP, EC 2.7.4.6
   ATP + dTDP <-> ADP + dTTP  (cytosol)
   Genes: ndk

47. Nucleoside triphosphate pyrophosphorylase dttp, EC 3.6.1.19, 3.6.1.9
   dTTP + H2O -> dTMP + H + Diphosphate  (cytosol)
   Genes: mazG

48. 5 nucleotidase dTMP, EC 3.1.3.5
   dTMP + H2O -> Phosphate + Thymidine  (cytosol)
   Genes: ushA

49. thymidine kinase ATPthymidine, EC 2.7.1.21
   ATP + Thymidine -> ADP + dTMP + H  (cytosol)
   Genes: tdk

50. uridylate kinase dUMP, EC 2.7.4.13, 2.7.4.4, 2.7.4.9
   ATP + dUMP <-> ADP + dUDP  (cytosol)
   Genes: pyrH

51. nucleoside diphosphate kinase ATPdUDP, EC 2.7.4.6
   ATP + dUDP <-> ADP + dUTP  (cytosol)
   Genes: ndk

52. nucleoside diphosphate kinase ATPdCDP, EC 2.7.4.6
   ATP + dCDP <-> ADP + dCTP  (cytosol)
   Genes: ndk

53. Nucleoside triphosphate pyrophosphorylase dctp, EC 3.6.1.12, 3.6.1.65, 3.6.1.9
   dCTP + H2O -> dCMP + H + Diphosphate  (cytosol)
   Genes: mazG

54. cytidylate kinase dCMP, EC 2.7.4.14
   ATP + dCMP <-> ADP + dCDP  (cytosol)
   Genes: cmk

55. 5 nucleotidase dCMP, EC 3.1.3.5
   dCMP + H2O -> Deoxycytidine + Phosphate  (cytosol)
   Genes: ushA

56. deoxycytidine deaminase, EC 3.5.4.14
   Deoxycytidine + H + H2O -> Deoxyuridine + Ammonium  (cytosol)
   Genes: cdd

57. ribonucleoside diphosphate reductase CDP, EC 1.17.4.1
   CDP + Reduced thioredoxin -> dCDP + H2O + Oxidized thioredoxin  (cytosol)
   Genes: (nrdA and nrdB) or (nrdE and nrdF)

58. Gp4G hydrolase
   P1 P4 Bis 5 guanosyl tetraphosphate + H2O -> 2 GDP + 2 H  (cytosol)
   Genes: apaH

59. nucleoside diphosphate kinase ATPGDP, EC 2.7.4.6
   ATP + GDP <-> ADP + GTP  (cytosol)
   Genes: ndk

60. nucleoside diphosphate kinase ATPUDP, EC 2.7.4.6
   ATP + UDP <-> ADP + UTP  (cytosol)
   Genes: ndk

61. Nucleoside triphosphate pyrophosphorylase utp, EC 3.6.1.8, 3.6.1.9
   H2O + UTP -> H + Diphosphate + UMP  (cytosol)
   Genes: mazG

62. ribonucleoside triphosphate reductase UTP, EC 1.17.4.2
   Reduced thioredoxin + UTP -> dUTP + H2O + Oxidized thioredoxin  (cytosol)
   Genes: nrdD

63. 5 nucleotidase CMP, EC 3.1.3.5
   CMP + H2O -> Cytidine + Phosphate  (cytosol)
   Genes: ushA

64. cytidine deaminase, EC 3.5.4.5
   Cytidine + H + H2O -> Ammonium + Uridine  (cytosol)
   Genes: cdd

65. cytidine kinase GTP, EC 2.7.1.213, 2.7.1.48
   Cytidine + GTP -> CMP + GDP + H  (cytosol)
   Genes: udk

66. 5 nucleotidase AMP, EC 3.1.3.5
   AMP + H2O -> Adenosine + Phosphate  (cytosol)
   Genes: ushA

67. Adenosine deaminase, EC 3.5.4.4
   Adenosine + H + H2O -> Inosine + Ammonium  (cytosol)
   Genes: add

68. adenosine kinase, EC 2.7.1.20
   Adenosine + ATP -> ADP + AMP + H  (cytosol)
   Genes: adk

69. Nucleoside triphosphate pyrophosphorylase gtp, EC 3.6.1.-, 3.6.1.8, 3.6.1.9
   GTP + H2O -> GMP + H + Diphosphate  (cytosol)
   Genes: mutT or mazG

70. Nucleoside triphosphate pyrophosphorylase atp, EC 3.6.1.8, 3.6.1.9
   ATP + H2O -> AMP + H + Diphosphate  (cytosol)
   Genes: mazG

71. Nucleoside triphosphate tripolyhydrolase, EC 3.1.5.1
   GTP + H2O -> Guanosine + Inorganic triphosphate  (cytosol)
   Genes: dgt

72. ribonucleoside diphosphate reductase ADP, EC 1.17.4.1
   ADP + Reduced thioredoxin -> dADP + H2O + Oxidized thioredoxin  (cytosol)
   Genes: nrdA and nrdB

73. deoxyadenylate kinase, EC 2.7.4.11
   ATP + dAMP <-> ADP + dADP  (cytosol)
   Genes: adk

74. nucleoside diphosphate kinase ATPdADP, EC 2.7.4.6
   ATP + dADP <-> ADP + dATP  (cytosol)
   Genes: ndk

75. Nucleoside triphosphate pyrophosphorylase datp, EC 3.6.1.19, 3.6.1.9
   dATP + H2O -> dAMP + H + Diphosphate  (cytosol)
   Genes: mazG

76. 5 nucleotidase dAMP, EC 3.1.3.5
   dAMP + H2O -> Deoxyadenosine + Phosphate  (cytosol)
   Genes: ushA

77. Deoxyadenosine deaminase, EC 3.5.4.4
   Deoxyadenosine + H + H2O -> Deoxyinosine + Ammonium  (cytosol)
   Genes: add

78. ribonucleoside diphosphate reductase GDP, EC 1.17.4.1
   GDP + Reduced thioredoxin -> dGDP + H2O + Oxidized thioredoxin  (cytosol)
   Genes: nrdA and nrdB

79. deoxyguanylate kinase dGMPATP, EC 2.7.4.8
   ATP + dGMP <-> ADP + dGDP  (cytosol)
   Genes: gmk

80. nucleoside diphosphate kinase ATPdGDP, EC 2.7.4.6
   ATP + dGDP <-> ADP + dGTP  (cytosol)
   Genes: ndk

81. Nucleoside triphosphate pyrophosphorylase dgtp, EC 3.6.1.-, 3.6.1.19, 3.6.1.9
   dGTP + H2O -> dGMP + H + Diphosphate  (cytosol)
   Genes: mutT or mazG

82. 5 nucleotidase dGMP, EC 3.1.3.5
   dGMP + H2O -> Deoxyguanosine + Phosphate  (cytosol)
   Genes: ushA

83. Nucleoside triphosphate tripolyhydrolase, EC 3.1.5.1
   dGTP + H2O -> Deoxyguanosine + Inorganic triphosphate  (cytosol)
   Genes: dgt

84. ribonucleoside diphosphate reductase UDP, EC 1.17.4.1
   Reduced thioredoxin + UDP -> dUDP + H2O + Oxidized thioredoxin  (cytosol)
   Genes: nrdA and nrdB

85. ribonucleoside triphosphate reductase ATP, EC 1.17.4.2
   ATP + Reduced thioredoxin -> dATP + H2O + Oxidized thioredoxin  (cytosol)
   Genes: nrdD

86. ribonucleoside triphosphate reductase GTP, EC 1.17.4.2
   GTP + Reduced thioredoxin -> dGTP + H2O + Oxidized thioredoxin  (cytosol)
   Genes: nrdD

Subsystem: Nucleotide Salvage Pathway